Pathway: Biosynthesis of amino acids - Spiroplasma kunkelii
KEGG pathway skn01230
Organism: Spiroplasma kunkelii (Prokaryotes > Bacteria > Mycoplasmatota > Spiroplasma)
Projected from a reference pathway through KEGG orthologs, so not all of it need apply to this organism.
Only part of this genome's gene assignments is listed here.
Class: Pathway map

Glycolysis, core module involving three-carbon compounds (module M00002, complete in this genome)
1. Glycerone phosphate <=> D-Glyceraldehyde 3-phosphate. D-Glyceraldehyde 3-phosphate <=> Glycerone phosphate (R01015, EC 5.3.1.1). Catalysed by triosephosphate isomerase (TIM): tpiA (SKUN_00137).
2. D-Glyceraldehyde 3-phosphate <=> 3-Phospho-D-glyceroyl phosphate. D-Glyceraldehyde 3-phosphate + Orthophosphate + NAD+ <=> 3-Phospho-D-glyceroyl phosphate + NADH + H+ (R01061, EC 1.2.1.12). Catalysed by glyceraldehyde 3-phosphate dehydrogenase (phosphorylating): gapA (SKUN_00157).
3. 3-Phospho-D-glyceroyl phosphate <=> 3-Phospho-D-glycerate. ATP + 3-Phospho-D-glycerate <=> ADP + 3-Phospho-D-glyceroyl phosphate (R01512, EC 2.7.2.3). Catalysed by phosphoglycerate kinase: SKUN_00132.
4. 3-Phospho-D-glycerate <=> 2-Phospho-D-glycerate. 2-Phospho-D-glycerate <=> 3-Phospho-D-glycerate (R01518, EC 5.4.2.12). Catalysed by 2,3-bisphosphoglycerate-independent phosphoglycerate mutase: SKUN_00556.
5. 2-Phospho-D-glycerate <=> Phosphoenolpyruvate. 2-Phospho-D-glycerate <=> Phosphoenolpyruvate + H2O (R00658, EC 4.2.1.11). Catalysed by enolase 1/2/3: eno (SKUN_00429).
6. Phosphoenolpyruvate => Pyruvate. ATP + Pyruvate <=> ADP + Phosphoenolpyruvate (R00200, EC 2.7.1.40). Catalysed by pyruvate kinase: SKUN_00684.

Pentose phosphate pathway, non-oxidative phase, fructose-6P => ribose-5P (module M00007, partly present)
1. D-Fructose 6-phosphate + D-Glyceraldehyde 3-phosphate <=> D-Erythrose 4-phosphate + D-Xylulose 5-phosphate (R01067, EC 2.2.1.1). Catalysed by transketolase: tkt (SKUN_001121), tktA (SKUN_00850).
2. D-Erythrose 4-phosphate + D-Fructose 6-phosphate <=> Sedoheptulose 7-phosphate + D-Glyceraldehyde 3-phosphate. Reaction R08575.
3. Sedoheptulose 7-phosphate + D-Glyceraldehyde 3-phosphate <=> D-Ribose 5-phosphate + D-Xylulose 5-phosphate (R01641, EC 2.2.1.1). Catalysed by transketolase: tkt, tktA.
4. D-Xylulose 5-phosphate <=> D-Ribulose 5-phosphate. D-Ribulose 5-phosphate <=> D-Xylulose 5-phosphate (R01529, EC 5.1.3.1). Catalysed by ribulose-phosphate 3-epimerase: SKUN_00383.
5. D-Ribulose 5-phosphate <=> D-Ribose 5-phosphate. D-Ribose 5-phosphate <=> D-Ribulose 5-phosphate (R01056, EC 5.3.1.6). Catalysed by ribose 5-phosphate isomerase B: SKUN_001546.

Formaldehyde assimilation, ribulose monophosphate pathway (module M00345, partly present)
1. D-Ribulose 5-phosphate + Formaldehyde <=> D-arabino-Hex-3-ulose 6-phosphate. Reaction R05338.
2. D-arabino-Hex-3-ulose 6-phosphate <=> D-Fructose 6-phosphate. Reaction R05339.
3. D-Fructose 6-phosphate <=> D-Fructose 1,6-bisphosphate. ATP + D-Fructose 6-phosphate <=> ADP + D-Fructose 1,6-bisphosphate (R00756, EC 2.7.1.11). Catalysed by 6-phosphofructokinase 1: SKUN_00683.
4. D-Fructose 1,6-bisphosphate <=> D-Glyceraldehyde 3-phosphate. D-Fructose 1,6-bisphosphate <=> Glycerone phosphate + D-Glyceraldehyde 3-phosphate (R01068, EC 4.1.2.13). Catalysed by fructose-bisphosphate aldolase, class II: fbaA (SKUN_0072).

Further reactions
  L-Methionine => S-Adenosyl-L-methionine. Orthophosphate + Diphosphate + S-Adenosyl-L-methionine <=> ATP + L-Methionine + H2O (R00177, EC 2.5.1.6). Catalysed by S-adenosylmethionine synthetase: metK (SKUN_001571).
  S-Adenosyl-L-homocysteine => S-Ribosyl-L-homocysteine. S-Adenosyl-L-homocysteine + H2O <=> S-Ribosyl-L-homocysteine + Adenine (R00194, EC 3.2.2.9). Catalysed by adenosylhomocysteine nucleosidase: pfs (SKUN_001117).
  Carbamoyl phosphate + L-Ornithine => L-Citrulline. Carbamoyl phosphate + L-Ornithine <=> Orthophosphate + L-Citrulline (R01398, EC 2.1.3.3). Catalysed by ornithine carbamoyltransferase: arcB (SKUN_00202).
  D-Ribose 5-phosphate => 5-Phospho-alpha-D-ribose 1-diphosphate. ATP + D-Ribose 5-phosphate <=> AMP + 5-Phospho-alpha-D-ribose 1-diphosphate (R01049, EC 2.7.6.1). Catalysed by ribose-phosphate pyrophosphokinase: SKUN_001500.
  L-Aspartate => L-Asparagine. ATP + L-Aspartate + Ammonia <=> AMP + Diphosphate + L-Asparagine (R00483, EC 6.3.1.1). Catalysed by aspartate--ammonia ligase: asnA (SKUN_001697).
  Glycine <=> L-Serine. 5,10-Methylenetetrahydrofolate + Glycine + H2O <=> Tetrahydrofolate + L-Serine (R00945, EC 2.1.2.1). Catalysed by glycine hydroxymethyltransferase: glyA (SKUN_00101).

Modules complete in this genome
  Glycolysis, core module involving three-carbon compounds (M00002)
  PRPP biosynthesis, ribose-5P => PRPP (M00005)
